Sulfur metabolism in Geobacillus stearothermophilus ATCC 7953
Subsystem of AGORA 1.03 Geobacillus stearothermophilus ATCC 7953, a genome-scale metabolic model of Geobacillus stearothermophilus ATCC 7953. It holds 3 reactions and 8 genes.

reaction | equation | compartment | EC | gene rule | PMID
TSULST: Thiosulfate thiol sulfurtransferase | 2 Reduced glutathione + thiosulfate(2-) <-> Oxidized glutathione + Hydrogen sulfide + Sulfite | cytosol | - | g.241233.CDS.804 or g.241233.CDS.1101 or g.241233.CDS.509 | -
PAAMOR: AMP,sulfite:thioredoxin-disulfide oxidoreductase(adenosine-5-phosphosulfate-forming) | Water + Phosphoadenosine phosphosulfate + Reduced thioredoxin -> AMP + 2 proton + hydrogenphosphate + Sulfite + Oxidized thioredoxin | cytosol | - | g.241233.CDS.406 and g.241233.CDS.406 | -
TRDRr: Thioredoxin reductase (EC 1.8.1.9) | proton + Nicotinamide adenine dinucleotide phosphate - reduced + Oxidized thioredoxin <-> Nicotinamide adenine dinucleotide phosphate + Reduced thioredoxin | cytosol | - | g.241233.CDS.2178 or g.241233.CDS.1817 or g.241233.CDS.1260 or g.241233.CDS.458 | -

Genes: g.241233.CDS.406, g.241233.CDS.2178, g.241233.CDS.1817, g.241233.CDS.1260, g.241233.CDS.458, g.241233.CDS.804, g.241233.CDS.1101, g.241233.CDS.509